Organism: Saccharomyces cerevisiae S288C

## Reactions catalysed
CL(14:1(9Z)/14:1(9Z)/15:0/27:1(11Z)) + Water => Myristoleic acid + MLCL(0:0/14:1(9Z)/15:0/27:1(11Z))
CL(14:1(9Z)/14:1(9Z)/15:0/27:1(9Z)) + Water => Myristoleic acid + MLCL(0:0/14:1(9Z)/15:0/27:1(9Z))
CL(14:1(9Z)/14:1(9Z)/15:0/29:0) + Water => Myristoleic acid + MLCL(0:0/14:1(9Z)/15:0/29:0)
CL(14:1(9Z)/14:1(9Z)/15:1(11Z)/23:1(11Z)) + Water => Myristoleic acid + MLCL(0:0/14:1(9Z)/15:1(11Z)/23:1(11Z))
CL(14:1(9Z)/14:1(9Z)/15:1(11Z)/23:1(9Z)) + Water => Myristoleic acid + MLCL(0:0/14:1(9Z)/15:1(11Z)/23:1(9Z))
CL(14:1(9Z)/14:1(9Z)/15:1(11Z)/25:0) + Water => Myristoleic acid + MLCL(0:0/14:1(9Z)/15:1(11Z)/25:0)
CL(14:1(9Z)/14:1(9Z)/15:1(11Z)/25:1(11Z)) + Water => Myristoleic acid + MLCL(0:0/14:1(9Z)/15:1(11Z)/25:1(11Z))
CL(14:1(9Z)/14:1(9Z)/15:1(11Z)/25:1(9Z)) + Water => Myristoleic acid + MLCL(0:0/14:1(9Z)/15:1(11Z)/25:1(9Z))
CL(14:1(9Z)/14:1(9Z)/15:1(11Z)/27:0) + Water => Myristoleic acid + MLCL(0:0/14:1(9Z)/15:1(11Z)/27:0)
CL(14:1(9Z)/14:1(9Z)/15:1(11Z)/27:1(11Z)) + Water => Myristoleic acid + MLCL(0:0/14:1(9Z)/15:1(11Z)/27:1(11Z))
CL(14:1(9Z)/14:1(9Z)/15:1(11Z)/27:1(9Z)) + Water => Myristoleic acid + MLCL(0:0/14:1(9Z)/15:1(11Z)/27:1(9Z))
CL(14:1(9Z)/14:1(9Z)/15:1(11Z)/29:0) + Water => Myristoleic acid + MLCL(0:0/14:1(9Z)/15:1(11Z)/29:0)
CL(14:1(9Z)/14:1(9Z)/15:1(9Z)/23:1(11Z)) + Water => Myristoleic acid + MLCL(0:0/14:1(9Z)/15:1(9Z)/23:1(11Z))
CL(14:1(9Z)/14:1(9Z)/15:1(9Z)/23:1(9Z)) + Water => Myristoleic acid + MLCL(0:0/14:1(9Z)/15:1(9Z)/23:1(9Z))
CL(14:1(9Z)/14:1(9Z)/15:1(9Z)/25:0) + Water => Myristoleic acid + MLCL(0:0/14:1(9Z)/15:1(9Z)/25:0)
CL(14:1(9Z)/14:1(9Z)/15:1(9Z)/25:1(11Z)) + Water => Myristoleic acid + MLCL(0:0/14:1(9Z)/15:1(9Z)/25:1(11Z))
CL(14:1(9Z)/14:1(9Z)/15:1(9Z)/25:1(9Z)) + Water => Myristoleic acid + MLCL(0:0/14:1(9Z)/15:1(9Z)/25:1(9Z))
CL(14:1(9Z)/14:1(9Z)/15:1(9Z)/27:0) + Water => Myristoleic acid + MLCL(0:0/14:1(9Z)/15:1(9Z)/27:0)
CL(14:1(9Z)/14:1(9Z)/15:1(9Z)/27:1(11Z)) + Water => Myristoleic acid + MLCL(0:0/14:1(9Z)/15:1(9Z)/27:1(11Z))
CL(14:1(9Z)/14:1(9Z)/15:1(9Z)/27:1(9Z)) + Water => Myristoleic acid + MLCL(0:0/14:1(9Z)/15:1(9Z)/27:1(9Z))
CL(14:1(9Z)/14:1(9Z)/15:1(9Z)/29:0) + Water => Myristoleic acid + MLCL(0:0/14:1(9Z)/15:1(9Z)/29:0)
CL(14:1(9Z)/14:1(9Z)/16:0/16:1(11Z)) + Water => Myristoleic acid + MLCL(0:0/14:1(9Z)/16:0/16:1(11Z))
CL(14:1(9Z)/14:1(9Z)/16:0/16:1(9Z)) + Water => Myristoleic acid + MLCL(0:0/14:1(9Z)/16:0/16:1(9Z))
CL(14:1(9Z)/14:1(9Z)/16:0/18:0) + Water => Myristoleic acid + MLCL(0:0/14:1(9Z)/16:0/18:0)
CL(14:1(9Z)/14:1(9Z)/16:0/18:1(11Z)) + Water => Myristoleic acid + MLCL(0:0/14:1(9Z)/16:0/18:1(11Z))
CL(14:1(9Z)/14:1(9Z)/16:0/18:1(9Z)) + Water => Myristoleic acid + MLCL(0:0/14:1(9Z)/16:0/18:1(9Z))
CL(14:1(9Z)/14:1(9Z)/16:0/20:0) + Water => Myristoleic acid + MLCL(0:0/14:1(9Z)/16:0/20:0)
CL(14:1(9Z)/14:1(9Z)/16:0/20:1(11Z)) + Water => Myristoleic acid + MLCL(0:0/14:1(9Z)/16:0/20:1(11Z))
CL(14:1(9Z)/14:1(9Z)/16:0/20:1(13Z)) + Water => Myristoleic acid + MLCL(0:0/14:1(9Z)/16:0/20:1(13Z))
CL(14:1(9Z)/14:1(9Z)/16:0/22:0) + Water => Myristoleic acid + MLCL(0:0/14:1(9Z)/16:0/22:0)
CL(14:1(9Z)/14:1(9Z)/16:0/22:1(11Z)) + Water => Myristoleic acid + MLCL(0:0/14:1(9Z)/16:0/22:1(11Z))
CL(14:1(9Z)/14:1(9Z)/16:0/22:1(9Z)) + Water => Myristoleic acid + MLCL(0:0/14:1(9Z)/16:0/22:1(9Z))
CL(14:1(9Z)/14:1(9Z)/16:0/24:0) + Water => Myristoleic acid + MLCL(0:0/14:1(9Z)/16:0/24:0)
CL(14:1(9Z)/14:1(9Z)/16:0/24:1(11Z)) + Water => Myristoleic acid + MLCL(0:0/14:1(9Z)/16:0/24:1(11Z))
CL(14:1(9Z)/14:1(9Z)/16:0/24:1(9Z)) + Water => Myristoleic acid + MLCL(0:0/14:1(9Z)/16:0/24:1(9Z))
CL(14:1(9Z)/14:1(9Z)/16:0/26:0) + Water => Myristoleic acid + MLCL(0:0/14:1(9Z)/16:0/26:0)
CL(14:1(9Z)/14:1(9Z)/16:0/26:1(11Z)) + Water => Myristoleic acid + MLCL(0:0/14:1(9Z)/16:0/26:1(11Z))
CL(14:1(9Z)/14:1(9Z)/16:0/26:1(9Z)) + Water => Myristoleic acid + MLCL(0:0/14:1(9Z)/16:0/26:1(9Z))
CL(14:1(9Z)/14:1(9Z)/16:0/28:0) + Water => Myristoleic acid + MLCL(0:0/14:1(9Z)/16:0/28:0)
CL(14:1(9Z)/14:1(9Z)/16:0/28:1(11Z)) + Water => Myristoleic acid + MLCL(0:0/14:1(9Z)/16:0/28:1(11Z))
CL(14:1(9Z)/14:1(9Z)/16:0/28:1(9Z)) + Water => Myristoleic acid + MLCL(0:0/14:1(9Z)/16:0/28:1(9Z))
CL(14:1(9Z)/14:1(9Z)/16:1(11Z)/18:0) + Water => Myristoleic acid + MLCL(0:0/14:1(9Z)/16:1(11Z)/18:0)
CL(14:1(9Z)/14:1(9Z)/16:1(11Z)/18:1(11Z)) + Water => Myristoleic acid + MLCL(0:0/14:1(9Z)/16:1(11Z)/18:1(11Z))
CL(14:1(9Z)/14:1(9Z)/16:1(11Z)/18:1(9Z)) + Water => Myristoleic acid + MLCL(0:0/14:1(9Z)/16:1(11Z)/18:1(9Z))
CL(14:1(9Z)/14:1(9Z)/16:1(11Z)/20:0) + Water => Myristoleic acid + MLCL(0:0/14:1(9Z)/16:1(11Z)/20:0)
CL(14:1(9Z)/14:1(9Z)/16:1(11Z)/20:1(11Z)) + Water => Myristoleic acid + MLCL(0:0/14:1(9Z)/16:1(11Z)/20:1(11Z))
CL(14:1(9Z)/14:1(9Z)/16:1(11Z)/20:1(13Z)) + Water => Myristoleic acid + MLCL(0:0/14:1(9Z)/16:1(11Z)/20:1(13Z))
CL(14:1(9Z)/14:1(9Z)/16:1(11Z)/22:0) + Water => Myristoleic acid + MLCL(0:0/14:1(9Z)/16:1(11Z)/22:0)
CL(14:1(9Z)/14:1(9Z)/16:1(11Z)/22:1(11Z)) + Water => Myristoleic acid + MLCL(0:0/14:1(9Z)/16:1(11Z)/22:1(11Z))
CL(14:1(9Z)/14:1(9Z)/16:1(11Z)/22:1(9Z)) + Water => Myristoleic acid + MLCL(0:0/14:1(9Z)/16:1(11Z)/22:1(9Z))
CL(14:1(9Z)/14:1(9Z)/16:1(11Z)/24:0) + Water => Myristoleic acid + MLCL(0:0/14:1(9Z)/16:1(11Z)/24:0)
CL(14:1(9Z)/14:1(9Z)/16:1(11Z)/24:1(11Z)) + Water => Myristoleic acid + MLCL(0:0/14:1(9Z)/16:1(11Z)/24:1(11Z))
CL(14:1(9Z)/14:1(9Z)/16:1(11Z)/24:1(9Z)) + Water => Myristoleic acid + MLCL(0:0/14:1(9Z)/16:1(11Z)/24:1(9Z))
CL(14:1(9Z)/14:1(9Z)/16:1(11Z)/26:0) + Water => Myristoleic acid + MLCL(0:0/14:1(9Z)/16:1(11Z)/26:0)
CL(14:1(9Z)/14:1(9Z)/16:1(11Z)/26:1(11Z)) + Water => Myristoleic acid + MLCL(0:0/14:1(9Z)/16:1(11Z)/26:1(11Z))
CL(14:1(9Z)/14:1(9Z)/16:1(11Z)/26:1(9Z)) + Water => Myristoleic acid + MLCL(0:0/14:1(9Z)/16:1(11Z)/26:1(9Z))
CL(14:1(9Z)/14:1(9Z)/16:1(11Z)/28:0) + Water => Myristoleic acid + MLCL(0:0/14:1(9Z)/16:1(11Z)/28:0)
CL(14:1(9Z)/14:1(9Z)/16:1(11Z)/28:1(11Z)) + Water => Myristoleic acid + MLCL(0:0/14:1(9Z)/16:1(11Z)/28:1(11Z))
CL(14:1(9Z)/14:1(9Z)/16:1(11Z)/28:1(9Z)) + Water => Myristoleic acid + MLCL(0:0/14:1(9Z)/16:1(11Z)/28:1(9Z))
CL(14:1(9Z)/14:1(9Z)/16:1(9Z)/18:0) + Water => Myristoleic acid + MLCL(0:0/14:1(9Z)/16:1(9Z)/18:0)
CL(14:1(9Z)/14:1(9Z)/16:1(9Z)/18:1(11Z)) + Water => Myristoleic acid + MLCL(0:0/14:1(9Z)/16:1(9Z)/18:1(11Z))
CL(14:1(9Z)/14:1(9Z)/16:1(9Z)/18:1(9Z)) + Water => Myristoleic acid + MLCL(0:0/14:1(9Z)/16:1(9Z)/18:1(9Z))
CL(14:1(9Z)/14:1(9Z)/16:1(9Z)/20:0) + Water => Myristoleic acid + MLCL(0:0/14:1(9Z)/16:1(9Z)/20:0)
CL(14:1(9Z)/14:1(9Z)/16:1(9Z)/20:1(11Z)) + Water => Myristoleic acid + MLCL(0:0/14:1(9Z)/16:1(9Z)/20:1(11Z))
CL(14:1(9Z)/14:1(9Z)/16:1(9Z)/20:1(13Z)) + Water => Myristoleic acid + MLCL(0:0/14:1(9Z)/16:1(9Z)/20:1(13Z))
CL(14:1(9Z)/14:1(9Z)/16:1(9Z)/22:0) + Water => Myristoleic acid + MLCL(0:0/14:1(9Z)/16:1(9Z)/22:0)
CL(14:1(9Z)/14:1(9Z)/16:1(9Z)/22:1(11Z)) + Water => Myristoleic acid + MLCL(0:0/14:1(9Z)/16:1(9Z)/22:1(11Z))
CL(14:1(9Z)/14:1(9Z)/16:1(9Z)/22:1(9Z)) + Water => Myristoleic acid + MLCL(0:0/14:1(9Z)/16:1(9Z)/22:1(9Z))
CL(14:1(9Z)/14:1(9Z)/16:1(9Z)/24:0) + Water => Myristoleic acid + MLCL(0:0/14:1(9Z)/16:1(9Z)/24:0)
CL(14:1(9Z)/14:1(9Z)/16:1(9Z)/24:1(11Z)) + Water => Myristoleic acid + MLCL(0:0/14:1(9Z)/16:1(9Z)/24:1(11Z))
CL(14:1(9Z)/14:1(9Z)/16:1(9Z)/24:1(9Z)) + Water => Myristoleic acid + MLCL(0:0/14:1(9Z)/16:1(9Z)/24:1(9Z))
CL(14:1(9Z)/14:1(9Z)/16:1(9Z)/26:0) + Water => Myristoleic acid + MLCL(0:0/14:1(9Z)/16:1(9Z)/26:0)
CL(14:1(9Z)/14:1(9Z)/16:1(9Z)/26:1(11Z)) + Water => Myristoleic acid + MLCL(0:0/14:1(9Z)/16:1(9Z)/26:1(11Z))
CL(14:1(9Z)/14:1(9Z)/16:1(9Z)/26:1(9Z)) + Water => Myristoleic acid + MLCL(0:0/14:1(9Z)/16:1(9Z)/26:1(9Z))
CL(14:1(9Z)/14:1(9Z)/16:1(9Z)/28:0) + Water => Myristoleic acid + MLCL(0:0/14:1(9Z)/16:1(9Z)/28:0)
CL(14:1(9Z)/14:1(9Z)/16:1(9Z)/28:1(11Z)) + Water => Myristoleic acid + MLCL(0:0/14:1(9Z)/16:1(9Z)/28:1(11Z))
CL(14:1(9Z)/14:1(9Z)/16:1(9Z)/28:1(9Z)) + Water => Myristoleic acid + MLCL(0:0/14:1(9Z)/16:1(9Z)/28:1(9Z))
CL(14:1(9Z)/14:1(9Z)/18:0/18:1(11Z)) + Water => Myristoleic acid + MLCL(0:0/14:1(9Z)/18:0/18:1(11Z))
CL(14:1(9Z)/14:1(9Z)/18:0/18:1(9Z)) + Water => Myristoleic acid + MLCL(0:0/14:1(9Z)/18:0/18:1(9Z))
CL(14:1(9Z)/14:1(9Z)/18:0/20:0) + Water => Myristoleic acid + MLCL(0:0/14:1(9Z)/18:0/20:0)
CL(14:1(9Z)/14:1(9Z)/18:0/20:1(11Z)) + Water => Myristoleic acid + MLCL(0:0/14:1(9Z)/18:0/20:1(11Z))
CL(14:1(9Z)/14:1(9Z)/18:0/20:1(13Z)) + Water => Myristoleic acid + MLCL(0:0/14:1(9Z)/18:0/20:1(13Z))
CL(14:1(9Z)/14:1(9Z)/18:0/22:0) + Water => Myristoleic acid + MLCL(0:0/14:1(9Z)/18:0/22:0)
CL(14:1(9Z)/14:1(9Z)/18:0/22:1(11Z)) + Water => Myristoleic acid + MLCL(0:0/14:1(9Z)/18:0/22:1(11Z))
CL(14:1(9Z)/14:1(9Z)/18:0/22:1(9Z)) + Water => Myristoleic acid + MLCL(0:0/14:1(9Z)/18:0/22:1(9Z))
CL(14:1(9Z)/14:1(9Z)/18:0/24:0) + Water => Myristoleic acid + MLCL(0:0/14:1(9Z)/18:0/24:0)
CL(14:1(9Z)/14:1(9Z)/18:0/24:1(11Z)) + Water => Myristoleic acid + MLCL(0:0/14:1(9Z)/18:0/24:1(11Z))
CL(14:1(9Z)/14:1(9Z)/18:0/24:1(9Z)) + Water => Myristoleic acid + MLCL(0:0/14:1(9Z)/18:0/24:1(9Z))
CL(14:1(9Z)/14:1(9Z)/18:0/26:0) + Water => Myristoleic acid + MLCL(0:0/14:1(9Z)/18:0/26:0)
CL(14:1(9Z)/14:1(9Z)/18:0/26:1(11Z)) + Water => Myristoleic acid + MLCL(0:0/14:1(9Z)/18:0/26:1(11Z))
CL(14:1(9Z)/14:1(9Z)/18:0/26:1(9Z)) + Water => Myristoleic acid + MLCL(0:0/14:1(9Z)/18:0/26:1(9Z))
CL(14:1(9Z)/14:1(9Z)/18:1(11Z)/20:0) + Water => Myristoleic acid + MLCL(0:0/14:1(9Z)/18:1(11Z)/20:0)
CL(14:1(9Z)/14:1(9Z)/18:1(11Z)/20:1(11Z)) + Water => Myristoleic acid + MLCL(0:0/14:1(9Z)/18:1(11Z)/20:1(11Z))
CL(14:1(9Z)/14:1(9Z)/18:1(11Z)/20:1(13Z)) + Water => Myristoleic acid + MLCL(0:0/14:1(9Z)/18:1(11Z)/20:1(13Z))
CL(14:1(9Z)/14:1(9Z)/18:1(11Z)/22:0) + Water => Myristoleic acid + MLCL(0:0/14:1(9Z)/18:1(11Z)/22:0)
CL(14:1(9Z)/14:1(9Z)/18:1(11Z)/22:1(11Z)) + Water => Myristoleic acid + MLCL(0:0/14:1(9Z)/18:1(11Z)/22:1(11Z))
CL(14:1(9Z)/14:1(9Z)/18:1(11Z)/22:1(9Z)) + Water => Myristoleic acid + MLCL(0:0/14:1(9Z)/18:1(11Z)/22:1(9Z))
CL(14:1(9Z)/14:1(9Z)/18:1(11Z)/24:0) + Water => Myristoleic acid + MLCL(0:0/14:1(9Z)/18:1(11Z)/24:0)
CL(14:1(9Z)/14:1(9Z)/18:1(11Z)/24:1(11Z)) + Water => Myristoleic acid + MLCL(0:0/14:1(9Z)/18:1(11Z)/24:1(11Z))
CL(14:1(9Z)/14:1(9Z)/18:1(11Z)/24:1(9Z)) + Water => Myristoleic acid + MLCL(0:0/14:1(9Z)/18:1(11Z)/24:1(9Z))
CL(14:1(9Z)/14:1(9Z)/18:1(11Z)/26:0) + Water => Myristoleic acid + MLCL(0:0/14:1(9Z)/18:1(11Z)/26:0)
CL(14:1(9Z)/14:1(9Z)/18:1(11Z)/26:1(11Z)) + Water => Myristoleic acid + MLCL(0:0/14:1(9Z)/18:1(11Z)/26:1(11Z))
CL(14:1(9Z)/14:1(9Z)/18:1(11Z)/26:1(9Z)) + Water => Myristoleic acid + MLCL(0:0/14:1(9Z)/18:1(11Z)/26:1(9Z))
CL(14:1(9Z)/14:1(9Z)/18:1(9Z)/20:0) + Water => Myristoleic acid + MLCL(0:0/14:1(9Z)/18:1(9Z)/20:0)
CL(14:1(9Z)/14:1(9Z)/18:1(9Z)/20:1(11Z)) + Water => Myristoleic acid + MLCL(0:0/14:1(9Z)/18:1(9Z)/20:1(11Z))
CL(14:1(9Z)/14:1(9Z)/18:1(9Z)/20:1(13Z)) + Water => Myristoleic acid + MLCL(0:0/14:1(9Z)/18:1(9Z)/20:1(13Z))
CL(14:1(9Z)/14:1(9Z)/18:1(9Z)/22:0) + Water => Myristoleic acid + MLCL(0:0/14:1(9Z)/18:1(9Z)/22:0)
CL(14:1(9Z)/14:1(9Z)/18:1(9Z)/22:1(11Z)) + Water => Myristoleic acid + MLCL(0:0/14:1(9Z)/18:1(9Z)/22:1(11Z))
CL(14:1(9Z)/14:1(9Z)/18:1(9Z)/22:1(9Z)) + Water => Myristoleic acid + MLCL(0:0/14:1(9Z)/18:1(9Z)/22:1(9Z))
CL(14:1(9Z)/14:1(9Z)/18:1(9Z)/24:0) + Water => Myristoleic acid + MLCL(0:0/14:1(9Z)/18:1(9Z)/24:0)
CL(14:1(9Z)/14:1(9Z)/18:1(9Z)/24:1(11Z)) + Water => Myristoleic acid + MLCL(0:0/14:1(9Z)/18:1(9Z)/24:1(11Z))
CL(14:1(9Z)/14:1(9Z)/18:1(9Z)/24:1(9Z)) + Water => Myristoleic acid + MLCL(0:0/14:1(9Z)/18:1(9Z)/24:1(9Z))
CL(14:1(9Z)/14:1(9Z)/18:1(9Z)/26:0) + Water => Myristoleic acid + MLCL(0:0/14:1(9Z)/18:1(9Z)/26:0)
CL(14:1(9Z)/14:1(9Z)/18:1(9Z)/26:1(11Z)) + Water => Myristoleic acid + MLCL(0:0/14:1(9Z)/18:1(9Z)/26:1(11Z))
CL(14:1(9Z)/14:1(9Z)/18:1(9Z)/26:1(9Z)) + Water => Myristoleic acid + MLCL(0:0/14:1(9Z)/18:1(9Z)/26:1(9Z))
CL(14:1(9Z)/14:1(9Z)/20:0/20:1(11Z)) + Water => Myristoleic acid + MLCL(0:0/14:1(9Z)/20:0/20:1(11Z))
CL(14:1(9Z)/14:1(9Z)/20:0/20:1(13Z)) + Water => Myristoleic acid + MLCL(0:0/14:1(9Z)/20:0/20:1(13Z))
CL(14:1(9Z)/14:1(9Z)/20:0/22:0) + Water => Myristoleic acid + MLCL(0:0/14:1(9Z)/20:0/22:0)
CL(14:1(9Z)/14:1(9Z)/20:0/22:1(11Z)) + Water => Myristoleic acid + MLCL(0:0/14:1(9Z)/20:0/22:1(11Z))
CL(14:1(9Z)/14:1(9Z)/20:0/22:1(9Z)) + Water => Myristoleic acid + MLCL(0:0/14:1(9Z)/20:0/22:1(9Z))
CL(14:1(9Z)/14:1(9Z)/20:0/24:0) + Water => Myristoleic acid + MLCL(0:0/14:1(9Z)/20:0/24:0)
CL(14:1(9Z)/14:1(9Z)/20:0/24:1(11Z)) + Water => Myristoleic acid + MLCL(0:0/14:1(9Z)/20:0/24:1(11Z))
CL(14:1(9Z)/14:1(9Z)/20:0/24:1(9Z)) + Water => Myristoleic acid + MLCL(0:0/14:1(9Z)/20:0/24:1(9Z))
CL(14:1(9Z)/14:1(9Z)/20:1(11Z)/22:0) + Water => Myristoleic acid + MLCL(0:0/14:1(9Z)/20:1(11Z)/22:0)
CL(14:1(9Z)/14:1(9Z)/20:1(11Z)/22:1(11Z)) + Water => Myristoleic acid + MLCL(0:0/14:1(9Z)/20:1(11Z)/22:1(11Z))
CL(14:1(9Z)/14:1(9Z)/20:1(11Z)/22:1(9Z)) + Water => Myristoleic acid + MLCL(0:0/14:1(9Z)/20:1(11Z)/22:1(9Z))
CL(14:1(9Z)/14:1(9Z)/20:1(11Z)/24:0) + Water => Myristoleic acid + MLCL(0:0/14:1(9Z)/20:1(11Z)/24:0)
CL(14:1(9Z)/14:1(9Z)/20:1(11Z)/24:1(11Z)) + Water => Myristoleic acid + MLCL(0:0/14:1(9Z)/20:1(11Z)/24:1(11Z))
CL(14:1(9Z)/14:1(9Z)/20:1(11Z)/24:1(9Z)) + Water => Myristoleic acid + MLCL(0:0/14:1(9Z)/20:1(11Z)/24:1(9Z))
CL(14:1(9Z)/14:1(9Z)/20:1(13Z)/22:0) + Water => Myristoleic acid + MLCL(0:0/14:1(9Z)/20:1(13Z)/22:0)
CL(14:1(9Z)/14:1(9Z)/20:1(13Z)/22:1(11Z)) + Water => Myristoleic acid + MLCL(0:0/14:1(9Z)/20:1(13Z)/22:1(11Z))
CL(14:1(9Z)/14:1(9Z)/20:1(13Z)/22:1(9Z)) + Water => Myristoleic acid + MLCL(0:0/14:1(9Z)/20:1(13Z)/22:1(9Z))
CL(14:1(9Z)/14:1(9Z)/20:1(13Z)/24:0) + Water => Myristoleic acid + MLCL(0:0/14:1(9Z)/20:1(13Z)/24:0)
CL(14:1(9Z)/14:1(9Z)/20:1(13Z)/24:1(11Z)) + Water => Myristoleic acid + MLCL(0:0/14:1(9Z)/20:1(13Z)/24:1(11Z))
CL(14:1(9Z)/14:1(9Z)/20:1(13Z)/24:1(9Z)) + Water => Myristoleic acid + MLCL(0:0/14:1(9Z)/20:1(13Z)/24:1(9Z))
CL(14:1(9Z)/14:1(9Z)/22:0/22:1(11Z)) + Water => Myristoleic acid + MLCL(0:0/14:1(9Z)/22:0/22:1(11Z))
CL(14:1(9Z)/14:1(9Z)/22:0/22:1(9Z)) + Water => Myristoleic acid + MLCL(0:0/14:1(9Z)/22:0/22:1(9Z))
CL(14:1(9Z)/15:0/15:0/16:0) + Water => Myristoleic acid + MLCL(0:0/15:0/15:0/16:0)
CL(14:1(9Z)/15:0/15:0/16:1(11Z)) + Water => Myristoleic acid + MLCL(0:0/15:0/15:0/16:1(11Z))
CL(14:1(9Z)/15:0/15:0/16:1(9Z)) + Water => Myristoleic acid + MLCL(0:0/15:0/15:0/16:1(9Z))
CL(14:1(9Z)/15:0/15:0/18:0) + Water => Myristoleic acid + MLCL(0:0/15:0/15:0/18:0)
CL(14:1(9Z)/15:0/15:0/18:1(11Z)) + Water => Myristoleic acid + MLCL(0:0/15:0/15:0/18:1(11Z))
CL(14:1(9Z)/15:0/15:0/18:1(9Z)) + Water => Myristoleic acid + MLCL(0:0/15:0/15:0/18:1(9Z))
CL(14:1(9Z)/15:0/15:0/20:0) + Water => Myristoleic acid + MLCL(0:0/15:0/15:0/20:0)
CL(14:1(9Z)/15:0/15:0/20:1(11Z)) + Water => Myristoleic acid + MLCL(0:0/15:0/15:0/20:1(11Z))
CL(14:1(9Z)/15:0/15:0/20:1(13Z)) + Water => Myristoleic acid + MLCL(0:0/15:0/15:0/20:1(13Z))
CL(14:1(9Z)/15:0/15:0/22:0) + Water => Myristoleic acid + MLCL(0:0/15:0/15:0/22:0)
CL(14:1(9Z)/15:0/15:0/22:1(11Z)) + Water => Myristoleic acid + MLCL(0:0/15:0/15:0/22:1(11Z))
CL(14:1(9Z)/15:0/15:0/22:1(9Z)) + Water => Myristoleic acid + MLCL(0:0/15:0/15:0/22:1(9Z))
CL(14:1(9Z)/15:0/15:0/24:0) + Water => Myristoleic acid + MLCL(0:0/15:0/15:0/24:0)
CL(14:1(9Z)/15:0/15:0/24:1(11Z)) + Water => Myristoleic acid + MLCL(0:0/15:0/15:0/24:1(11Z))
CL(14:1(9Z)/15:0/15:0/24:1(9Z)) + Water => Myristoleic acid + MLCL(0:0/15:0/15:0/24:1(9Z))
CL(14:1(9Z)/15:0/15:0/26:0) + Water => Myristoleic acid + MLCL(0:0/15:0/15:0/26:0)
CL(14:1(9Z)/15:0/15:0/26:1(11Z)) + Water => Myristoleic acid + MLCL(0:0/15:0/15:0/26:1(11Z))
CL(14:1(9Z)/15:0/15:0/26:1(9Z)) + Water => Myristoleic acid + MLCL(0:0/15:0/15:0/26:1(9Z))
CL(14:1(9Z)/15:0/15:0/28:0) + Water => Myristoleic acid + MLCL(0:0/15:0/15:0/28:0)
CL(14:1(9Z)/15:0/15:0/28:1(11Z)) + Water => Myristoleic acid + MLCL(0:0/15:0/15:0/28:1(11Z))
CL(14:1(9Z)/15:0/15:0/28:1(9Z)) + Water => Myristoleic acid + MLCL(0:0/15:0/15:0/28:1(9Z))
CL(14:1(9Z)/15:0/15:1(11Z)/16:0) + Water => Myristoleic acid + MLCL(0:0/15:0/15:1(11Z)/16:0)
CL(14:1(9Z)/15:0/15:1(11Z)/16:1(11Z)) + Water => Myristoleic acid + MLCL(0:0/15:0/15:1(11Z)/16:1(11Z))
CL(14:1(9Z)/15:0/15:1(11Z)/16:1(9Z)) + Water => Myristoleic acid + MLCL(0:0/15:0/15:1(11Z)/16:1(9Z))
CL(14:1(9Z)/15:0/15:1(11Z)/18:0) + Water => Myristoleic acid + MLCL(0:0/15:0/15:1(11Z)/18:0)
CL(14:1(9Z)/15:0/15:1(11Z)/18:1(11Z)) + Water => Myristoleic acid + MLCL(0:0/15:0/15:1(11Z)/18:1(11Z))
CL(14:1(9Z)/15:0/15:1(11Z)/18:1(9Z)) + Water => Myristoleic acid + MLCL(0:0/15:0/15:1(11Z)/18:1(9Z))
CL(14:1(9Z)/15:0/15:1(11Z)/20:0) + Water => Myristoleic acid + MLCL(0:0/15:0/15:1(11Z)/20:0)
CL(14:1(9Z)/15:0/15:1(11Z)/20:1(11Z)) + Water => Myristoleic acid + MLCL(0:0/15:0/15:1(11Z)/20:1(11Z))
CL(14:1(9Z)/15:0/15:1(11Z)/20:1(13Z)) + Water => Myristoleic acid + MLCL(0:0/15:0/15:1(11Z)/20:1(13Z))
CL(14:1(9Z)/15:0/15:1(11Z)/22:0) + Water => Myristoleic acid + MLCL(0:0/15:0/15:1(11Z)/22:0)
CL(14:1(9Z)/15:0/15:1(11Z)/22:1(11Z)) + Water => Myristoleic acid + MLCL(0:0/15:0/15:1(11Z)/22:1(11Z))
CL(14:1(9Z)/15:0/15:1(11Z)/22:1(9Z)) + Water => Myristoleic acid + MLCL(0:0/15:0/15:1(11Z)/22:1(9Z))
CL(14:1(9Z)/15:0/15:1(11Z)/24:0) + Water => Myristoleic acid + MLCL(0:0/15:0/15:1(11Z)/24:0)
CL(14:1(9Z)/15:0/15:1(11Z)/24:1(11Z)) + Water => Myristoleic acid + MLCL(0:0/15:0/15:1(11Z)/24:1(11Z))
CL(14:1(9Z)/15:0/15:1(11Z)/24:1(9Z)) + Water => Myristoleic acid + MLCL(0:0/15:0/15:1(11Z)/24:1(9Z))
CL(14:1(9Z)/15:0/15:1(11Z)/26:0) + Water => Myristoleic acid + MLCL(0:0/15:0/15:1(11Z)/26:0)
CL(14:1(9Z)/15:0/15:1(11Z)/26:1(11Z)) + Water => Myristoleic acid + MLCL(0:0/15:0/15:1(11Z)/26:1(11Z))
CL(14:1(9Z)/15:0/15:1(11Z)/26:1(9Z)) + Water => Myristoleic acid + MLCL(0:0/15:0/15:1(11Z)/26:1(9Z))
CL(14:1(9Z)/15:0/15:1(11Z)/28:0) + Water => Myristoleic acid + MLCL(0:0/15:0/15:1(11Z)/28:0)
CL(14:1(9Z)/15:0/15:1(11Z)/28:1(11Z)) + Water => Myristoleic acid + MLCL(0:0/15:0/15:1(11Z)/28:1(11Z))
CL(14:1(9Z)/15:0/15:1(11Z)/28:1(9Z)) + Water => Myristoleic acid + MLCL(0:0/15:0/15:1(11Z)/28:1(9Z))
CL(14:1(9Z)/15:0/15:1(9Z)/16:0) + Water => Myristoleic acid + MLCL(0:0/15:0/15:1(9Z)/16:0)
CL(14:1(9Z)/15:0/15:1(9Z)/16:1(11Z)) + Water => Myristoleic acid + MLCL(0:0/15:0/15:1(9Z)/16:1(11Z))
CL(14:1(9Z)/15:0/15:1(9Z)/16:1(9Z)) + Water => Myristoleic acid + MLCL(0:0/15:0/15:1(9Z)/16:1(9Z))
CL(14:1(9Z)/15:0/15:1(9Z)/18:0) + Water => Myristoleic acid + MLCL(0:0/15:0/15:1(9Z)/18:0)
CL(14:1(9Z)/15:0/15:1(9Z)/18:1(11Z)) + Water => Myristoleic acid + MLCL(0:0/15:0/15:1(9Z)/18:1(11Z))
CL(14:1(9Z)/15:0/15:1(9Z)/18:1(9Z)) + Water => Myristoleic acid + MLCL(0:0/15:0/15:1(9Z)/18:1(9Z))
CL(14:1(9Z)/15:0/15:1(9Z)/20:0) + Water => Myristoleic acid + MLCL(0:0/15:0/15:1(9Z)/20:0)
CL(14:1(9Z)/15:0/15:1(9Z)/20:1(11Z)) + Water => Myristoleic acid + MLCL(0:0/15:0/15:1(9Z)/20:1(11Z))
CL(14:1(9Z)/15:0/15:1(9Z)/20:1(13Z)) + Water => Myristoleic acid + MLCL(0:0/15:0/15:1(9Z)/20:1(13Z))
CL(14:1(9Z)/15:0/15:1(9Z)/22:0) + Water => Myristoleic acid + MLCL(0:0/15:0/15:1(9Z)/22:0)
CL(14:1(9Z)/15:0/15:1(9Z)/22:1(11Z)) + Water => Myristoleic acid + MLCL(0:0/15:0/15:1(9Z)/22:1(11Z))
CL(14:1(9Z)/15:0/15:1(9Z)/22:1(9Z)) + Water => Myristoleic acid + MLCL(0:0/15:0/15:1(9Z)/22:1(9Z))
CL(14:1(9Z)/15:0/15:1(9Z)/24:0) + Water => Myristoleic acid + MLCL(0:0/15:0/15:1(9Z)/24:0)
CL(14:1(9Z)/15:0/15:1(9Z)/24:1(11Z)) + Water => Myristoleic acid + MLCL(0:0/15:0/15:1(9Z)/24:1(11Z))
CL(14:1(9Z)/15:0/15:1(9Z)/24:1(9Z)) + Water => Myristoleic acid + MLCL(0:0/15:0/15:1(9Z)/24:1(9Z))
CL(14:1(9Z)/15:0/15:1(9Z)/26:0) + Water => Myristoleic acid + MLCL(0:0/15:0/15:1(9Z)/26:0)
CL(14:1(9Z)/15:0/15:1(9Z)/26:1(11Z)) + Water => Myristoleic acid + MLCL(0:0/15:0/15:1(9Z)/26:1(11Z))
CL(14:1(9Z)/15:0/15:1(9Z)/26:1(9Z)) + Water => Myristoleic acid + MLCL(0:0/15:0/15:1(9Z)/26:1(9Z))
CL(14:1(9Z)/15:0/15:1(9Z)/28:0) + Water => Myristoleic acid + MLCL(0:0/15:0/15:1(9Z)/28:0)
CL(14:1(9Z)/15:0/15:1(9Z)/28:1(11Z)) + Water => Myristoleic acid + MLCL(0:0/15:0/15:1(9Z)/28:1(11Z))
CL(14:1(9Z)/15:0/15:1(9Z)/28:1(9Z)) + Water => Myristoleic acid + MLCL(0:0/15:0/15:1(9Z)/28:1(9Z))
CL(14:1(9Z)/15:0/16:0/23:1(11Z)) + Water => Myristoleic acid + MLCL(0:0/15:0/16:0/23:1(11Z))
CL(14:1(9Z)/15:0/16:0/23:1(9Z)) + Water => Myristoleic acid + MLCL(0:0/15:0/16:0/23:1(9Z))
CL(14:1(9Z)/15:0/16:0/25:0) + Water => Myristoleic acid + MLCL(0:0/15:0/16:0/25:0)
CL(14:1(9Z)/15:0/16:0/25:1(11Z)) + Water => Myristoleic acid + MLCL(0:0/15:0/16:0/25:1(11Z))
CL(14:1(9Z)/15:0/16:0/25:1(9Z)) + Water => Myristoleic acid + MLCL(0:0/15:0/16:0/25:1(9Z))
CL(14:1(9Z)/15:0/16:0/27:0) + Water => Myristoleic acid + MLCL(0:0/15:0/16:0/27:0)
CL(14:1(9Z)/15:0/16:0/27:1(11Z)) + Water => Myristoleic acid + MLCL(0:0/15:0/16:0/27:1(11Z))
CL(14:1(9Z)/15:0/16:0/27:1(9Z)) + Water => Myristoleic acid + MLCL(0:0/15:0/16:0/27:1(9Z))
CL(14:1(9Z)/15:0/16:1(11Z)/23:1(11Z)) + Water => Myristoleic acid + MLCL(0:0/15:0/16:1(11Z)/23:1(11Z))
CL(14:1(9Z)/15:0/16:1(11Z)/23:1(9Z)) + Water => Myristoleic acid + MLCL(0:0/15:0/16:1(11Z)/23:1(9Z))
CL(14:1(9Z)/15:0/16:1(11Z)/25:0) + Water => Myristoleic acid + MLCL(0:0/15:0/16:1(11Z)/25:0)
CL(14:1(9Z)/15:0/16:1(11Z)/25:1(11Z)) + Water => Myristoleic acid + MLCL(0:0/15:0/16:1(11Z)/25:1(11Z))
CL(14:1(9Z)/15:0/16:1(11Z)/25:1(9Z)) + Water => Myristoleic acid + MLCL(0:0/15:0/16:1(11Z)/25:1(9Z))
CL(14:1(9Z)/15:0/16:1(11Z)/27:0) + Water => Myristoleic acid + MLCL(0:0/15:0/16:1(11Z)/27:0)
CL(14:1(9Z)/15:0/16:1(11Z)/27:1(11Z)) + Water => Myristoleic acid + MLCL(0:0/15:0/16:1(11Z)/27:1(11Z))
CL(14:1(9Z)/15:0/16:1(11Z)/27:1(9Z)) + Water => Myristoleic acid + MLCL(0:0/15:0/16:1(11Z)/27:1(9Z))
CL(14:1(9Z)/15:0/16:1(9Z)/23:1(11Z)) + Water => Myristoleic acid + MLCL(0:0/15:0/16:1(9Z)/23:1(11Z))
CL(14:1(9Z)/15:0/16:1(9Z)/23:1(9Z)) + Water => Myristoleic acid + MLCL(0:0/15:0/16:1(9Z)/23:1(9Z))
CL(14:1(9Z)/15:0/16:1(9Z)/25:0) + Water => Myristoleic acid + MLCL(0:0/15:0/16:1(9Z)/25:0)
CL(14:1(9Z)/15:0/16:1(9Z)/25:1(11Z)) + Water => Myristoleic acid + MLCL(0:0/15:0/16:1(9Z)/25:1(11Z))
CL(14:1(9Z)/15:0/16:1(9Z)/25:1(9Z)) + Water => Myristoleic acid + MLCL(0:0/15:0/16:1(9Z)/25:1(9Z))
CL(14:1(9Z)/15:0/16:1(9Z)/27:0) + Water => Myristoleic acid + MLCL(0:0/15:0/16:1(9Z)/27:0)
CL(14:1(9Z)/15:0/16:1(9Z)/27:1(11Z)) + Water => Myristoleic acid + MLCL(0:0/15:0/16:1(9Z)/27:1(11Z))
CL(14:1(9Z)/15:0/16:1(9Z)/27:1(9Z)) + Water => Myristoleic acid + MLCL(0:0/15:0/16:1(9Z)/27:1(9Z))
CL(14:1(9Z)/15:0/18:0/23:1(11Z)) + Water => Myristoleic acid + MLCL(0:0/15:0/18:0/23:1(11Z))
CL(14:1(9Z)/15:0/18:0/23:1(9Z)) + Water => Myristoleic acid + MLCL(0:0/15:0/18:0/23:1(9Z))
CL(14:1(9Z)/15:0/18:0/25:0) + Water => Myristoleic acid + MLCL(0:0/15:0/18:0/25:0)
CL(14:1(9Z)/15:0/18:0/25:1(11Z)) + Water => Myristoleic acid + MLCL(0:0/15:0/18:0/25:1(11Z))
CL(14:1(9Z)/15:0/18:0/25:1(9Z)) + Water => Myristoleic acid + MLCL(0:0/15:0/18:0/25:1(9Z))
CL(14:1(9Z)/15:0/18:1(11Z)/23:1(11Z)) + Water => Myristoleic acid + MLCL(0:0/15:0/18:1(11Z)/23:1(11Z))
CL(14:1(9Z)/15:0/18:1(11Z)/23:1(9Z)) + Water => Myristoleic acid + MLCL(0:0/15:0/18:1(11Z)/23:1(9Z))
CL(14:1(9Z)/15:0/18:1(11Z)/25:0) + Water => Myristoleic acid + MLCL(0:0/15:0/18:1(11Z)/25:0)
CL(14:1(9Z)/15:0/18:1(11Z)/25:1(11Z)) + Water => Myristoleic acid + MLCL(0:0/15:0/18:1(11Z)/25:1(11Z))
CL(14:1(9Z)/15:0/18:1(11Z)/25:1(9Z)) + Water => Myristoleic acid + MLCL(0:0/15:0/18:1(11Z)/25:1(9Z))
CL(14:1(9Z)/15:0/18:1(9Z)/23:1(11Z)) + Water => Myristoleic acid + MLCL(0:0/15:0/18:1(9Z)/23:1(11Z))
CL(14:1(9Z)/15:0/18:1(9Z)/23:1(9Z)) + Water => Myristoleic acid + MLCL(0:0/15:0/18:1(9Z)/23:1(9Z))
CL(14:1(9Z)/15:0/18:1(9Z)/25:0) + Water => Myristoleic acid + MLCL(0:0/15:0/18:1(9Z)/25:0)
CL(14:1(9Z)/15:0/18:1(9Z)/25:1(11Z)) + Water => Myristoleic acid + MLCL(0:0/15:0/18:1(9Z)/25:1(11Z))
CL(14:1(9Z)/15:0/18:1(9Z)/25:1(9Z)) + Water => Myristoleic acid + MLCL(0:0/15:0/18:1(9Z)/25:1(9Z))
CL(14:1(9Z)/15:0/20:0/23:1(11Z)) + Water => Myristoleic acid + MLCL(0:0/15:0/20:0/23:1(11Z))

Enzyme or complex: Cardiolipin-specific phospholipase (Cardiolipin-specific deacylase 1, mitochondrial, CLD1, UniProt P53264) (part 28 of 37)